Cardiolipin Biosynthesis CL(10:0/16:1(9Z)/18:1(9Z)/24:1(9Z)) (SMP0004756, PW005554)

Organism: Saccharomyces cerevisiae
Category: Metabolite Pathway / Metabolic

Summary
The biosynthesis of cardiolipin (CL) begins in the endoplasmic reticulum. Glycerone phosphate interacts with an NADPH resulting in the release of NADP and glycerol 3-phosphate. Glycerol 3-phosphate reacts with glycerol-3-phosphate O-acyltransferase resulting in the release of 1-acyl-sn-glycerol 3-phosphate (lysophosphatidic acid or LysoPA). The resulting compound reacts with an acyl-CoA via lysophosphatidate acyltransferase, resulting in the release of a phosphatidic acid (PA or 1,2-diacyl-sn-glycerol 3-phosphate). Phosphatidic acid is transported to the mitochondrial outer membrane. Once in, it gets transported into the mitochondrial inner membrane. The phosphatidic acid reacts with cytidine triphosphate through a phosphatidate cytidyltransferase resulting in the release of a CDP-diacylglycerol (CDP-DG). The resulting compound reacts with a glycerol 3-phosphate through a CDP-diacylglycerol-glycerol-3-phosphate 3-phosphatidyltransferase resulting in the release of cytidine monophosphate and phosphatidylglycerophosphate (PGP). PGP reacts with phosphatidylglycerophosphatase GEP4 resulting in the release of phosphatidylglycerol (PG). PG reacts with a CDP-DG through a cardiolipin synthase resulting in the release of CL and cytidine monophosphate. Cardiolipin remodelling begins with the removal of an acyl chain to form 1-monolysocardiolipin (1-MLCL) via the lipase Cld1p. This is followed by the enzyme Taz1p transferring an acyl chain from a phospholipid (e.g. phosphatidylcholine) to reform cardiolipin.

Reactions
1. Hydrogen Ion + Glycerone phosphate + NADPH => NADP + Glycerol 3-phosphate
2. (2E)-Hexadecenoyl-CoA + Glycerol 3-phosphate => Coenzyme A + 1-palmitoylglycerol 3-phosphate; catalysed by Glycerol-3-phosphate O-acyltransferase (GPT2, SCT1)
3. Palmityl-CoA + 1-palmitoylglycerol 3-phosphate => Coenzyme A + PA(10:0/16:1(9Z)); catalysed by oleoyl-CoA: lysophosphatidate acyltransferase (LOA1, ALE1, TGL4, SLC1, TGL5)
4. Transport: PA(10:0/16:1(9Z)) [Mitochondrial Outer Membrane] => PA(10:0/16:1(9Z)) [Inner Membrane]; transporter: Ups1/Mdm35p heterodimer (UPS1, MDM35)
5. Transport: PA(10:0/16:1(9Z)) [Endoplasmic Reticulum] => PA(10:0/16:1(9Z)) [Mitochondrial Outer Membrane]; transporter: ERMES COMPLEX (MMM1, MDM12, MDM10, MDM34)
6. PA(10:0/16:1(9Z)) + Cytidine triphosphate + Hydrogen Ion => CDP-DG(10:0/16:1(9Z)) + Pyrophosphate; catalysed by Phosphatidate cytidylyltransferase (CDS1, TAM41); EC 2.7.7.41
7. CDP-DG(10:0/16:1(9Z)) + Glycerol 3-phosphate => Cytidine monophosphate + PGP(16:0/16:0) + Hydrogen Ion; catalysed by CDP-diacylglycerol--glycerol-3-phosphate 3-phosphatidyltransferase (PGS1); EC 2.7.8.5
8. Water + PGP(16:0/16:0) => PG(16:0/16:0) + Phosphate; catalysed by Phosphatidylglycerophosphatase GEP4, mitochondrial (GEP4); EC 3.1.3.27
9. PG(16:0/16:0) + CDP-DG(18:1(9Z)/24:1(9Z)) => Cytidine monophosphate + CL(10:0/16:1(9Z)/18:1(9Z)/24:1(9Z)) + Hydrogen Ion; catalysed by Cardiolipin synthase (CMP-forming) (CRD1); EC 2.7.8.41
10. CL(10:0/16:1(9Z)/18:1(9Z)/24:1(9Z)) => CL(10:0/16:1(9Z)/18:1(9Z)/24:1(9Z)) (the change is not specified)
11. CL(10:0/16:1(9Z)/18:1(9Z)/24:1(9Z)) => 1-MLCL(0:0/10:0/16:1(9Z)/18:1(9Z)); catalysed by lipase Cldp1 (CENPK1137D_3078)
12. 1-MLCL(0:0/10:0/16:1(9Z)/18:1(9Z)) => 2-MLCL(10:0/16:1(9Z)/18:1(9Z)/0:0)
13. 2-MLCL(10:0/16:1(9Z)/18:1(9Z)/0:0) => 2-MLCL(10:0/16:1(9Z)/18:1(9Z)/0:0) (the change is not specified)
14. 2-MLCL(10:0/16:1(9Z)/18:1(9Z)/0:0) => CL(10:0/16:1(9Z)/18:1(9Z)/24:1(9Z)); catalysed by transacylase Taz1p (CENPK1137D_1833)

Proteins
Glycerol-3-phosphate O-acyltransferase 2 (GPT2, P36148); Glycerol-3-phosphate O-acyltransferase 1 (SCT1, P32784); acyl-CoA:lyso-phospholipid acyltransferase (ALE1, Q08548); Probable 1-acyl-sn-glycerol-3-phosphate acyltransferase (SLC1, P33333); Lipase 4 (TGL4, P36165); Lysophosphatidic acid:oleoyl-CoA acyltransferase 1 (LOA1, Q06508); Lipase 5 (TGL5, Q12043); CDP-diacylglycerol--glycerol-3-phosphate 3-phosphatidyltransferase (PGS1, P25578); Phosphatidate cytidylyltransferase, mitochondrial (TAM41, P53230); Phosphatidylglycerophosphatase GEP4, mitochondrial (GEP4, P38812); Protein UPS1, mitochondrial (UPS1, Q05776); Mitochondrial distribution and morphology protein 34 (MDM34, P53083); Phosphatidate cytidylyltransferase (CDS1, P38221); Mitochondrial distribution and morphology protein 35 (MDM35, O60200); Maintenance of mitochondrial morphology protein 1 (MMM1, P41800); Mitochondrial distribution and morphology protein 10 (MDM10, P18409); Mitochondrial distribution and morphology protein 12 (MDM12, Q92328); Cardiolipin synthase (CMP-forming) (CRD1, Q07560); lipase Cldp1 (CENPK1137D_3078, N1P9W4); transacylase Taz1p (CENPK1137D_1833, N1NWI7)

Metabolites
(2E)-Hexadecenoyl-CoA; 1-MLCL(0:0/10:0/16:1(9Z)/18:1(9Z)); 1-palmitoylglycerol 3-phosphate; 2-MLCL(10:0/16:1(9Z)/18:1(9Z)/0:0); CDP-DG(10:0/16:1(9Z)); CDP-DG(18:1(9Z)/24:1(9Z)); CL(10:0/16:1(9Z)/18:1(9Z)/24:1(9Z)); Coenzyme A; Cytidine monophosphate; Cytidine triphosphate; Glycerol 3-phosphate; Glycerone phosphate; Hydrogen Ion; NADP; NADPH; PA(10:0/16:1(9Z)); PG(16:0/16:0); PGP(16:0/16:0); Palmityl-CoA; Phosphate; Pyrophosphate; Water

References
PMID 8196651, PMID 7961476, PMID 15210723, PMID 7476212, PMID 8789261, PMID 9169874, PMID 11544256, PMID 8196765, PMID 24374639, PMID 7608137, PMID 1332308, PMID 8972579, PMID 8203164